M_xanthus_V4_efflux_P_B_subtilis (BondonMickael/M_xanthus-E_coli-Predation): Murein Recycling
Organism: an organism or community that the file does not name
8 reactions and 5 genes.
The model file names no subsystems; reactions are grouped by the subsystem or pathway that their identifiers have in BiGG, VMH, KEGG or MetaCyc, so a group may be only a fragment of its pathway.

reaction | equation | compartment | EC | gene rule | PMID
murein D,D-endopeptidase (murein4px4p) (periplasm) | H2O + two disacharide linked murein units, tetrapeptide corsslinked tetrapeptide (A2pm->D-ala) (middle of chain) <-> two linked disacharide tetrapeptide murein units (uncrosslinked, middle of chain) | cytosol | - | MXAN_1070 and MXAN_3130 | -
N-Acetyl-D-glucosamine(anhydrous)N-Acetylmuramyl-tripeptide amidase | N-Acetyl-D-glucosamine(anhydrous)N-Acetylmuramyl-tripeptide + H2O <-> L-alanine-D-glutamate-meso-2,6-diaminoheptanedioate + N-Acetyl-D-glucosamine(anhydrous)N-Acetylmuramic acid | cytosol | - | MXAN_2003 | -
anhydrous-N-Acetylmuramyl-tripeptide amidase | 1,6-anhydrous-N-Acetylmuramyl-tripeptide + H2O <-> L-alanine-D-glutamate-meso-2,6-diaminoheptanedioate + 1,6-anhydrous-N-Acetylmuramate | cytosol | - | MXAN_2003 | -
anhydrous-N-Acetylmuramyl-tetrapeptide amidase | 1,6-anhydrous-N-Acetylmuramyl-tetrapeptide + H2O <-> L-alanine-D-glutamate-meso-2,6-diaminoheptanedioate-D-alanine + 1,6-anhydrous-N-Acetylmuramate | cytosol | - | MXAN_2003 | -
UDP-N-acetylmuramate:L-alanyl-gamma-D-glutamyl-meso-diaminopimelate-D-alanine ligase | L-alanine-D-glutamate-meso-2,6-diaminoheptanedioate-D-alanine + ATP + UDP-MurNAc -> ADP + H+ + Phosphate + UDP-N-acetylmuramoyl-L-alanyl-D-gamma-glutamyl-meso-2,6-diaminopimelate-D-alanine | cytosol | - | MXAN_1912 | -
UDP-N-acetylmuramoyl-L-alanyl-D-gamma-glutamyl-meso-2,6-diaminopimelate-D-alanine L,D-carboxypeptidase | H2O + UDP-N-acetylmuramoyl-L-alanyl-D-gamma-glutamyl-meso-2,6-diaminopimelate-D-alanine <-> D-Alanine + UDP-N-acetylmuramoyl-L-alanyl-D-gamma-glutamyl-meso-2-6-diaminopimelate | cytosol | - | MXAN_1910 | -
N-Acetyl-D-glucosamine(anhydrous)N-Acetylmuramyl-tetrapeptide amidase | N-Acetyl-D-glucosamine(anhydrous)N-Acetylmuramyl-tetrapeptide + H2O <-> L-alanine-D-glutamate-meso-2,6-diaminoheptanedioate-D-alanine + N-Acetyl-D-glucosamine(anhydrous)N-Acetylmuramic acid | cytosol | - | MXAN_2003 | -
murein D,D-endopeptidase (murein4px4px4p) (periplasm) | H2O + three disacharide linked murein units (tetrapeptide crosslinked tetrapeptide (A2pm->D-ala) & tetrapeptide corsslinked tetrapeptide (A2pm->D-ala)) (middle of chain) <-> three disacharide linked murein units (tetrapeptide crosslinked tetrapeptide (A2pm->D-ala), one uncrosslinked tetrapaptide) (middle of chain) | cytosol | - | MXAN_1070 and MXAN_3130 | -

Genes: MXAN_1070, MXAN_3130, MXAN_1912, MXAN_1910, MXAN_2003